Atrazine degradation - Halomonas sp. SF2003
KEGG pathway haf00791
Organism: Halomonas sp. SF2003 (Prokaryotes > Bacteria > other Gammaproteobacteria > Halomonas)
Projected from a reference pathway through KEGG orthologs, so not all of it need apply to this organism.
Class: Metabolism > Xenobiotics biodegradation and metabolism

Reactions:
  Urea => CO2. Urea + H2O <=> CO2 + 2 Ammonia (R00131, EC 3.5.1.5). Catalysed by urease subunit alpha: ureC (C8233_17590); urease subunit beta: C8233_17585; urease subunit gamma: ureA (C8233_17580).
  Urea => Urea-1-carboxylate. ATP + Urea + HCO3- <=> ADP + Orthophosphate + Urea-1-carboxylate (R00774, EC 6.3.4.6). Catalysed by urea/guanidine carboxylase: uca (C8233_04075).
  Urea-1-carboxylate => CO2. Urea-1-carboxylate + H2O <=> 2 CO2 + 2 Ammonia (R00005, EC 3.5.1.54). Catalysed by allophanate hydrolase: atzF (C8233_04080).
  Urea => HCO3-. Urea + 2 H2O <=> HCO3- + 2 Ammonia (R13420, EC 3.5.1.5). Catalysed by urease subunit alpha: ureC; urease subunit beta: C8233_17585; urease subunit gamma: ureA.
  ATP + Guanidine + HCO3- <=> ADP + Orthophosphate + Carboxyguanidine (R13626, EC 6.3.4.26). Catalysed by urea/guanidine carboxylase: uca.
  Carboxyguanidine + H2O <=> Urea-1-carboxylate + Ammonia (R13628, EC 3.5.1.140). Catalysed by carboxyguanidine deiminase: C8233_04065; carboxyguanidine deiminase: C8233_04070.
